A KEGG organism pathway
Organism: Rhizobium sp. 32-5/1 (Prokaryotes > Bacteria > Alphaproteobacteria > Rhizobium)
Projected from a reference pathway through KEGG orthologs, so not all of it need apply to this organism.
Only part of this genome's gene assignments is listed here.

Reactions:
  Enzyme N6-(dihydrolipoyl)lysine => Enzyme N6-(lipoyl)lysine. Enzyme N6-(dihydrolipoyl)lysine + NAD+ <=> Enzyme N6-(lipoyl)lysine + NADH + H+ (R07618, EC 1.8.1.4). Catalysed by dihydrolipoyl dehydrogenase: lpdA (P6U16_13785), lpdA (P6U16_14645).
  (R)-Methylmalonyl-CoA <=> Succinyl-CoA (R00833, EC 5.4.99.2). Catalysed by methylmalonyl-CoA mutase: scpA (P6U16_12095).
  (S)-3-Hydroxyisobutyrate <=> (S)-Methylmalonate semialdehyde. (S)-3-Hydroxyisobutyrate + NAD+ <=> (S)-Methylmalonate semialdehyde + NADH + H+ (R05066, EC 1.1.1.31). Catalysed by 3-hydroxyisobutyrate dehydrogenase: mmsB (P6U16_14655).
  L-3-Aminoisobutanoate <=> (S)-Methylmalonate semialdehyde. L-Alanine + (S)-Methylmalonate semialdehyde <=> Pyruvate + L-3-Aminoisobutanoate (R04187, EC 2.6.1.18). Catalysed by beta-alanine--pyruvate transaminase: P6U16_16955.

The pathway described above: Valine, leucine and isoleucine degradation - Rhizobium sp. 32-5/1
KEGG pathway rhio00280
Class: Metabolism > Amino acid metabolism
